Histidine metabolism in an organism or community that the file does not name
Subsystem of SRR9222209.asm1 (Gibbons-Lab/2021_microbiome_course_data), a genome-scale metabolic model of an organism or community that the file does not name. It holds 13 reactions and 17 genes.
The model file names no subsystems; reactions are grouped by the subsystem or pathway that their identifiers have in BiGG, VMH, KEGG or MetaCyc, so a group may be only a fragment of its pathway.

reaction | equation | compartment | EC | gene rule | PMID
PRPPS: Phosphoribosylpyrophosphate synthetase | ATP + Alpha-D-Ribose 5-phosphate <=> AMP + H+ + 5-Phospho-alpha-D-ribose 1-diphosphate | cytosol | 2.7.6.1 | k141_59_10 | -
ATPPRT: ATP phosphoribosyltransferase | ATP + 5-Phospho-alpha-D-ribose 1-diphosphate => Diphosphate + 1-(5-Phosphoribosyl)-ATP | cytosol | 2.4.2.17 | k141_9_40 or (k141_9_39 and k141_9_40) | -
PRATPP: Phosphoribosyl-ATP pyrophosphatase | H2O + 1-(5-Phosphoribosyl)-ATP => H+ + Diphosphate + 1-(5-Phosphoribosyl)-AMP | cytosol | 3.6.1.31 | k141_9_41 or k141_9_49 | -
PRAMPC: Phosphoribosyl-AMP cyclohydrolase | H2O + 1-(5-Phosphoribosyl)-AMP => 1-(5-Phosphoribosyl)-5-[(5-phosphoribosylamino)methylideneamino]imidazole-4-carboxamide | cytosol | 3.5.4.19 | k141_9_41 or k141_9_49 | -
PRMICI: 1-(5-phosphoribosyl)-5-[(5-phosphoribosylamino)methylideneamino)imidazole-4-carboxamide isomerase | 1-(5-Phosphoribosyl)-5-[(5-phosphoribosylamino)methylideneamino]imidazole-4-carboxamide <=> 5-[(5-phospho-1-deoxyribulos-1-ylamino)methylideneamino]-1-(5-phosphoribosyl)imidazole-4-carboxamide | cytosol | 5.3.1.16 | k141_82_19 or k141_9_46 | -
IG3PS: Imidazole-glycerol-3-phosphate synthase | L-Glutamine + 5-[(5-phospho-1-deoxyribulos-1-ylamino)methylideneamino]-1-(5-phosphoribosyl)imidazole-4-carboxamide => 5-Amino-1-(5-Phospho-D-ribosyl)imidazole-4-carboxamide + D-erythro-1-(Imidazol-4-yl)glycerol 3-phosphate + L-Glutamate + H+ | cytosol | 2.4.2.-, 4.1.3.- | k141_9_45 or k141_9_47 or (k141_82_18 and k141_9_47) or (k141_9_45 and k141_9_47) | -
IGPDH: Imidazoleglycerol-phosphate dehydratase | D-erythro-1-(Imidazol-4-yl)glycerol 3-phosphate => H2O + 3-(Imidazol-4-yl)-2-oxopropyl phosphate | cytosol | 4.2.1.19 | k141_9_44 | -
HSTPT: Histidinol-phosphate transaminase | L-Glutamate + 3-(Imidazol-4-yl)-2-oxopropyl phosphate => 2-Oxoglutarate + L-Histidinol phosphate | cytosol | 2.6.1.9 | k141_131_90 or k141_35_20 or k141_75_30 or k141_87_26 or k141_9_43 or (k141_35_20 and k141_9_45) or (k141_75_30 and k141_9_45) | -
HISTP: Histidinol-phosphatase | H2O + L-Histidinol phosphate => L-Histidinol + Phosphate | cytosol | 3.1.3.15 | k141_35_27 or k141_9_44 | -
HDH: Histidinol dehydrogenase, cytosol | H2O + L-Histidinol + 2 NAD+ => 3 H+ + L-Histidine + 2 NADH | cytosol | 1.1.1.23 | k141_9_41 | -
HISTD: Histidinol dehydrogenase | H2O + L-Histidinol + 2 NAD+ => 3 H+ + L-Histidine + 2 NADH | cytosol | 1.1.1.23 | k141_9_41 | -
HISTDa: Histidinol dehydrogenase step (Histidinal forming) | L-Histidinol + NAD+ <=> H+ + L-histidinal + NADH | cytosol | - | k141_9_41 | -
HISTDb: Histidinol dehydrogenase (histidine forming) | H2O + L-histidinal + NAD+ => 2 H+ + L-Histidine + NADH | cytosol | - | k141_9_41 | -